Pathway: Fatty acid biosynthesis - Enterococcus faecalis 7L76
KEGG pathway ene00061
Organism: Enterococcus faecalis 7L76 (Prokaryotes > Bacteria > Bacilli > Enterococcus)
Projected from a reference pathway through KEGG orthologs, so not all of it need apply to this organism.
Class: Metabolism > Lipid metabolism

## Fatty acid biosynthesis, elongation (module M00083, complete in this genome)
1. Acetyl-[acyl-carrier protein] + Malonyl-[acyl-carrier protein] => Acetoacetyl-[acp]. Acetyl-[acyl-carrier protein] + Malonyl-[acyl-carrier protein] <=> Acetoacetyl-[acp] + CO2 + Acyl-carrier protein (R04355, EC 2.3.1.179). Catalysed by 3-oxoacyl-[acyl-carrier-protein] synthase II: ENT_19930, ENT_26480.
2. Acetoacetyl-[acp] <=> (3R)-3-Hydroxybutanoyl-[acyl-carrier protein]. (3R)-3-Hydroxybutanoyl-[acyl-carrier protein] + NADP+ <=> Acetoacetyl-[acp] + NADPH + H+ (R04533, EC 1.1.1.100). Catalysed by 3-oxoacyl-[acyl-carrier protein] reductase: ENT_19940, ENT_11880.
3. (3R)-3-Hydroxybutanoyl-[acyl-carrier protein] <=> But-2-enoyl-[acyl-carrier protein]. (3R)-3-Hydroxybutanoyl-[acyl-carrier protein] <=> But-2-enoyl-[acyl-carrier protein] + H2O (R04428, EC 4.2.1.59). Catalysed by 3-hydroxyacyl-[acyl-carrier-protein] dehydratase: ENT_19910, ENT_26470.
4. But-2-enoyl-[acyl-carrier protein] <=> Butyryl-[acp]. Butyryl-[acp] + NAD+ <=> But-2-enoyl-[acyl-carrier protein] + NADH + H+ (R04429, EC 1.3.1.9). Catalysed by enoyl-[acyl-carrier protein] reductase I: ENT_26490; enoyl-[acyl-carrier protein] reductase II: ENT_19960. Alternatively: Butyryl-[acp] + NADP+ <=> But-2-enoyl-[acyl-carrier protein] + NADPH + H+ (R04430, EC 1.3.1.10). Catalysed by enoyl-[acyl-carrier protein] reductase I: ENT_26490.
5. Butyryl-[acp] + Malonyl-[acyl-carrier protein] => 3-Oxohexanoyl-[acp]. Butyryl-[acp] + Malonyl-[acyl-carrier protein] <=> 3-Oxohexanoyl-[acp] + CO2 + Acyl-carrier protein (R04952, EC 2.3.1.179). Catalysed by 3-oxoacyl-[acyl-carrier-protein] synthase II: ENT_19930, ENT_26480.
6. 3-Oxohexanoyl-[acp] <=> (3R)-3-Hydroxyhexanoyl-[acyl-carrier protein]. (3R)-3-Hydroxyhexanoyl-[acyl-carrier protein] + NADP+ <=> 3-Oxohexanoyl-[acp] + NADPH + H+ (R04953, EC 1.1.1.100). Catalysed by 3-oxoacyl-[acyl-carrier protein] reductase: ENT_19940, ENT_11880.
7. (3R)-3-Hydroxyhexanoyl-[acyl-carrier protein] <=> trans-Hex-2-enoyl-[acp]. (3R)-3-Hydroxyhexanoyl-[acyl-carrier protein] <=> trans-Hex-2-enoyl-[acp] + H2O (R04954, EC 4.2.1.59). Catalysed by 3-hydroxyacyl-[acyl-carrier-protein] dehydratase: ENT_19910, ENT_26470.
8. trans-Hex-2-enoyl-[acp] <=> Hexanoyl-[acp]. Hexanoyl-[acp] + NAD+ <=> trans-Hex-2-enoyl-[acp] + NADH + H+ (R04955, EC 1.3.1.9). Catalysed by enoyl-[acyl-carrier protein] reductase I: ENT_26490; enoyl-[acyl-carrier protein] reductase II: ENT_19960. Alternatively: Hexanoyl-[acp] + NADP+ <=> trans-Hex-2-enoyl-[acp] + NADPH + H+ (R04956, EC 1.3.1.10). Catalysed by enoyl-[acyl-carrier protein] reductase I: ENT_26490.
9. Hexanoyl-[acp] + Malonyl-[acyl-carrier protein] => 3-Oxooctanoyl-[acp]. Hexanoyl-[acp] + Malonyl-[acyl-carrier protein] <=> 3-Oxooctanoyl-[acp] + CO2 + Acyl-carrier protein (R04957, EC 2.3.1.179). Catalysed by 3-oxoacyl-[acyl-carrier-protein] synthase II: ENT_19930, ENT_26480.
10. 3-Oxooctanoyl-[acp] <=> (3R)-3-Hydroxyoctanoyl-[acyl-carrier protein]. (3R)-3-Hydroxyoctanoyl-[acyl-carrier protein] + NADP+ <=> 3-Oxooctanoyl-[acp] + NADPH + H+ (R04536, EC 1.1.1.100). Catalysed by 3-oxoacyl-[acyl-carrier protein] reductase: ENT_19940, ENT_11880.
11. (3R)-3-Hydroxyoctanoyl-[acyl-carrier protein] <=> trans-Oct-2-enoyl-[acp]. (3R)-3-Hydroxyoctanoyl-[acyl-carrier protein] <=> trans-Oct-2-enoyl-[acp] + H2O (R04537, EC 4.2.1.59). Catalysed by 3-hydroxyacyl-[acyl-carrier-protein] dehydratase: ENT_19910, ENT_26470.
12. trans-Oct-2-enoyl-[acp] <=> Octanoyl-[acp]. Octanoyl-[acp] + NAD+ <=> trans-Oct-2-enoyl-[acp] + NADH + H+ (R04958, EC 1.3.1.9). Catalysed by enoyl-[acyl-carrier protein] reductase I: ENT_26490; enoyl-[acyl-carrier protein] reductase II: ENT_19960. Alternatively: Octanoyl-[acp] + NADP+ <=> trans-Oct-2-enoyl-[acp] + NADPH + H+ (R04959, EC 1.3.1.10). Catalysed by enoyl-[acyl-carrier protein] reductase I: ENT_26490.
13. Octanoyl-[acp] + Malonyl-[acyl-carrier protein] => 3-Oxodecanoyl-[acp]. Octanoyl-[acp] + Malonyl-[acyl-carrier protein] <=> 3-Oxodecanoyl-[acp] + CO2 + Acyl-carrier protein (R04960, EC 2.3.1.179). Catalysed by 3-oxoacyl-[acyl-carrier-protein] synthase II: ENT_19930, ENT_26480.
14. 3-Oxodecanoyl-[acp] <=> (3R)-3-Hydroxydecanoyl-[acyl-carrier protein]. (3R)-3-Hydroxydecanoyl-[acyl-carrier protein] + NADP+ <=> 3-Oxodecanoyl-[acp] + NADPH (R04534, EC 1.1.1.100). Catalysed by 3-oxoacyl-[acyl-carrier protein] reductase: ENT_19940, ENT_11880.
15. (3R)-3-Hydroxydecanoyl-[acyl-carrier protein] <=> trans-Dec-2-enoyl-[acp]. (3R)-3-Hydroxydecanoyl-[acyl-carrier protein] <=> trans-Dec-2-enoyl-[acp] + H2O (R04535, EC 4.2.1.59). Catalysed by 3-hydroxyacyl-[acyl-carrier-protein] dehydratase: ENT_19910, ENT_26470.
16. trans-Dec-2-enoyl-[acp] <=> Decanoyl-[acp]. Decanoyl-[acp] + NAD+ <=> trans-Dec-2-enoyl-[acp] + NADH + H+ (R04961, EC 1.3.1.9). Catalysed by enoyl-[acyl-carrier protein] reductase I: ENT_26490; enoyl-[acyl-carrier protein] reductase II: ENT_19960. Alternatively: Decanoyl-[acp] + NADP+ <=> trans-Dec-2-enoyl-[acp] + NADPH + H+ (R04962, EC 1.3.1.10). Catalysed by enoyl-[acyl-carrier protein] reductase I: ENT_26490.
17. Decanoyl-[acp] + Malonyl-[acyl-carrier protein] => 3-Oxododecanoyl-[acp]. Decanoyl-[acp] + Malonyl-[acyl-carrier protein] <=> 3-Oxododecanoyl-[acp] + CO2 + Acyl-carrier protein (R04963, EC 2.3.1.179). Catalysed by 3-oxoacyl-[acyl-carrier-protein] synthase II: ENT_19930, ENT_26480.
18. 3-Oxododecanoyl-[acp] <=> (3R)-3-Hydroxydodecanoyl-[acyl-carrier protein]. (3R)-3-Hydroxydodecanoyl-[acyl-carrier protein] + NADP+ <=> 3-Oxododecanoyl-[acp] + NADPH + H+ (R04964, EC 1.1.1.100). Catalysed by 3-oxoacyl-[acyl-carrier protein] reductase: ENT_19940, ENT_11880.
19. (3R)-3-Hydroxydodecanoyl-[acyl-carrier protein] <=> trans-Dodec-2-enoyl-[acp]. (3R)-3-Hydroxydodecanoyl-[acyl-carrier protein] <=> trans-Dodec-2-enoyl-[acp] + H2O (R04965, EC 4.2.1.59). Catalysed by 3-hydroxyacyl-[acyl-carrier-protein] dehydratase: ENT_19910, ENT_26470.
20. trans-Dodec-2-enoyl-[acp] <=> Dodecanoyl-[acyl-carrier protein]. Dodecanoyl-[acyl-carrier protein] + NAD+ <=> trans-Dodec-2-enoyl-[acp] + NADH + H+ (R04724, EC 1.3.1.9). Catalysed by enoyl-[acyl-carrier protein] reductase I: ENT_26490; enoyl-[acyl-carrier protein] reductase II: ENT_19960. Alternatively: Dodecanoyl-[acyl-carrier protein] + NADP+ <=> trans-Dodec-2-enoyl-[acp] + NADPH + H+ (R04725, EC 1.3.1.10). Catalysed by enoyl-[acyl-carrier protein] reductase I: ENT_26490.
21. Dodecanoyl-[acyl-carrier protein] + Malonyl-[acyl-carrier protein] => 3-Oxotetradecanoyl-[acp]. Dodecanoyl-[acyl-carrier protein] + Malonyl-[acyl-carrier protein] <=> 3-Oxotetradecanoyl-[acp] + CO2 + Acyl-carrier protein (R04726, EC 2.3.1.179). Catalysed by 3-oxoacyl-[acyl-carrier-protein] synthase II: ENT_19930, ENT_26480.
22. 3-Oxotetradecanoyl-[acp] <=> (3R)-3-Hydroxytetradecanoyl-[acyl-carrier protein]. (3R)-3-Hydroxytetradecanoyl-[acyl-carrier protein] + NADP+ <=> 3-Oxotetradecanoyl-[acp] + NADPH + H+ (R04566, EC 1.1.1.100). Catalysed by 3-oxoacyl-[acyl-carrier protein] reductase: ENT_19940, ENT_11880.
23. (3R)-3-Hydroxytetradecanoyl-[acyl-carrier protein] <=> trans-Tetradec-2-enoyl-[acp]. (3R)-3-Hydroxytetradecanoyl-[acyl-carrier protein] <=> trans-Tetradec-2-enoyl-[acp] + H2O (R04568, EC 4.2.1.59). Catalysed by 3-hydroxyacyl-[acyl-carrier-protein] dehydratase: ENT_19910, ENT_26470.
24. trans-Tetradec-2-enoyl-[acp] <=> Tetradecanoyl-[acp]. Tetradecanoyl-[acp] + NAD+ <=> trans-Tetradec-2-enoyl-[acp] + NADH + H+ (R04966, EC 1.3.1.9). Catalysed by enoyl-[acyl-carrier protein] reductase I: ENT_26490; enoyl-[acyl-carrier protein] reductase II: ENT_19960. Alternatively: Tetradecanoyl-[acp] + NADP+ <=> trans-Tetradec-2-enoyl-[acp] + NADPH + H+ (R04967, EC 1.3.1.10). Catalysed by enoyl-[acyl-carrier protein] reductase I: ENT_26490.
25. Tetradecanoyl-[acp] + Malonyl-[acyl-carrier protein] => 3-Oxohexadecanoyl-[acp]. Tetradecanoyl-[acp] + Malonyl-[acyl-carrier protein] <=> 3-Oxohexadecanoyl-[acp] + CO2 + Acyl-carrier protein (R04968, EC 2.3.1.179). Catalysed by 3-oxoacyl-[acyl-carrier-protein] synthase II: ENT_19930, ENT_26480.
26. 3-Oxohexadecanoyl-[acp] <=> (3R)-3-Hydroxypalmitoyl-[acyl-carrier protein]. (3R)-3-Hydroxypalmitoyl-[acyl-carrier protein] + NADP+ <=> 3-Oxohexadecanoyl-[acp] + NADPH + H+ (R04543, EC 1.1.1.100). Catalysed by 3-oxoacyl-[acyl-carrier protein] reductase: ENT_19940, ENT_11880.
27. (3R)-3-Hydroxypalmitoyl-[acyl-carrier protein] <=> trans-Hexadec-2-enoyl-[acp]. (3R)-3-Hydroxypalmitoyl-[acyl-carrier protein] <=> trans-Hexadec-2-enoyl-[acp] + H2O (R04544, EC 4.2.1.59). Catalysed by 3-hydroxyacyl-[acyl-carrier-protein] dehydratase: ENT_19910, ENT_26470.
28. trans-Hexadec-2-enoyl-[acp] <=> Hexadecanoyl-[acp]. Hexadecanoyl-[acp] + NAD+ <=> trans-Hexadec-2-enoyl-[acp] + NADH + H+ (R04969, EC 1.3.1.9). Catalysed by enoyl-[acyl-carrier protein] reductase I: ENT_26490; enoyl-[acyl-carrier protein] reductase II: ENT_19960. Alternatively: Hexadecanoyl-[acp] + NADP+ <=> trans-Hexadec-2-enoyl-[acp] + NADPH + H+ (R04970, EC 1.3.1.10). Catalysed by enoyl-[acyl-carrier protein] reductase I: ENT_26490.

## Fatty acid biosynthesis, initiation (module M00082, complete in this genome)
1. Acetyl-CoA <=> Malonyl-CoA. ATP + Acetyl-CoA + HCO3- <=> ADP + Orthophosphate + Malonyl-CoA (R00742, EC 6.4.1.2). Catalysed by acetyl-CoA carboxylase, biotin carboxylase subunit: ENT_19900; acetyl-CoA carboxylase carboxyl transferase subunit alpha: ENT_19880; acetyl-CoA carboxylase carboxyl transferase subunit beta: ENT_19890; acetyl-CoA carboxylase biotin carboxyl carrier protein: ENT_19920.
2. Malonyl-CoA => Malonyl-[acyl-carrier protein]. Malonyl-CoA + Acyl-carrier protein <=> CoA + Malonyl-[acyl-carrier protein] (R01626, EC 2.3.1.39). Catalysed by [acyl-carrier-protein] S-malonyltransferase: ENT_19950.
3. From the substrate of step 1: Acetyl-CoA => Acetyl-[acyl-carrier protein]. Reaction R01624. No gene is listed for this step.
4. Acetyl-[acyl-carrier protein] + Malonyl-[acyl-carrier protein] => Acetoacetyl-[acp]. Reaction R04355 (ENT_19930, ENT_26480), as in step 1 of module M00083.
  Alternative to steps 3-4: Acetyl-CoA + Malonyl-[acyl-carrier protein] => Acetoacetyl-[acp]. Acetyl-CoA + Malonyl-[acyl-carrier protein] <=> Acetoacetyl-[acp] + CoA + CO2 (R10707, EC 2.3.1.180). Catalysed by 3-oxoacyl-[acyl-carrier-protein] synthase III: ENT_19990.

## Further reactions
  Acyl-[acyl-carrier protein] + Malonyl-[acyl-carrier protein] => 3-Oxoacyl-[acyl-carrier protein]. Acyl-[acyl-carrier protein] + Malonyl-[acyl-carrier protein] <=> 3-Oxoacyl-[acyl-carrier protein] + CO2 + Acyl-carrier protein (R02768, EC 2.3.1.179). Catalysed by 3-oxoacyl-[acyl-carrier-protein] synthase II: ENT_19930, ENT_26480.
  3-Oxoacyl-[acyl-carrier protein] <=> (3R)-3-Hydroxyacyl-[acyl-carrier protein]. (3R)-3-Hydroxyacyl-[acyl-carrier protein] + NADP+ <=> 3-Oxoacyl-[acyl-carrier protein] + NADPH + H+ (R02767, EC 1.1.1.100). Catalysed by 3-oxoacyl-[acyl-carrier protein] reductase: ENT_19940, ENT_11880.
  (3R)-3-Hydroxyacyl-[acyl-carrier protein] <=> trans-2,3-Dehydroacyl-[acyl-carrier protein]. (3R)-3-Hydroxyacyl-[acyl-carrier protein] <=> trans-2,3-Dehydroacyl-[acyl-carrier protein] + H2O (R10208, EC 4.2.1.59). Catalysed by 3-hydroxyacyl-[acyl-carrier-protein] dehydratase: ENT_19910, ENT_26470.
  trans-2,3-Dehydroacyl-[acyl-carrier protein] <=> Acyl-[acyl-carrier protein]. Acyl-[acyl-carrier protein] + NAD+ <=> trans-2,3-Dehydroacyl-[acyl-carrier protein] + NADH + H+ (R01403, EC 1.3.1.9). Catalysed by enoyl-[acyl-carrier protein] reductase I: ENT_26490; enoyl-[acyl-carrier protein] reductase II: ENT_19960.
  trans-2,3-Dehydroacyl-[acyl-carrier protein] <=> Acyl-[acyl-carrier protein]. Acyl-[acyl-carrier protein] + NADP+ <=> trans-2,3-Dehydroacyl-[acyl-carrier protein] + NADPH + H+ (R01404, EC 1.3.1.10). Catalysed by enoyl-[acyl-carrier protein] reductase I: ENT_26490.
  Hexadecanoyl-[acp] + Malonyl-[acyl-carrier protein] => 3-Oxostearoyl-[acp]. Hexadecanoyl-[acp] + Malonyl-[acyl-carrier protein] <=> 3-Oxostearoyl-[acp] + Acyl-carrier protein + CO2 (R07762, EC 2.3.1.179). Catalysed by 3-oxoacyl-[acyl-carrier-protein] synthase II: ENT_19930, ENT_26480.
  3-Oxostearoyl-[acp] <=> (3R)-3-Hydroxyoctadecanoyl-[acyl-carrier protein]. 3-Oxostearoyl-[acp] + NADPH + H+ <=> (3R)-3-Hydroxyoctadecanoyl-[acyl-carrier protein] + NADP+ (R07763, EC 1.1.1.100). Catalysed by 3-oxoacyl-[acyl-carrier protein] reductase: ENT_19940, ENT_11880.
  (3R)-3-Hydroxyoctadecanoyl-[acyl-carrier protein] <=> (2E)-Octadecenoyl-[acp]. (3R)-3-Hydroxyoctadecanoyl-[acyl-carrier protein] <=> (2E)-Octadecenoyl-[acp] + H2O (R07764, EC 2.3.1.-, 4.2.1.-). Catalysed by 3-hydroxyacyl-[acyl-carrier-protein] dehydratase: ENT_19910, ENT_26470.
  (2E)-Octadecenoyl-[acp] <=> Octadecanoyl-[acyl-carrier protein]. (2E)-Octadecenoyl-[acp] + NADH + H+ <=> Octadecanoyl-[acyl-carrier protein] + NAD+ (R07765, EC 1.3.1.9). Catalysed by enoyl-[acyl-carrier protein] reductase I: ENT_26490; enoyl-[acyl-carrier protein] reductase II: ENT_19960.

## Other genes on the map
  ENT_19980: Acyl carrier protein [K02078]

## Modules complete in this genome
  Fatty acid biosynthesis, initiation (M00082)
  Fatty acid biosynthesis, elongation (M00083)
